Arnold2014_fum2_Cntl_Loopless_100220 (HAHerrmann/FluxSamplingCol0Fum2): Exchange and demand reactions
Organism: Arabidopsis thaliana
3 reactions.

Boundary reactions, cytosol, leaves the system: Malate.
Boundary reactions, cytosol, closed by default: Fumarate.
Boundary reactions, chloroplast, leaves the system: Starch, X+1 glucose units.